Valine, leucine and isoleucine degradation in Clostridioides difficile 630
Subsystem of iCdJ794_metdraw (csbl/Jenior_CdifficileGENRE_2021), a genome-scale metabolic model of Clostridioides difficile 630. It holds 6 reactions and 4 genes.
The model file names no subsystems; reactions are grouped by the subsystem or pathway that their identifiers have in BiGG, VMH, KEGG or MetaCyc, so a group may be only a fragment of its pathway.

- Propionyl-CoA + Acetyl-CoA <=> 2-Methylacetoacetyl-CoA + CoA in the cytosol. acetyl-CoA:propanoyl-CoA 2-C-acetyltransferase (EC 2.3.1.16, 2.3.1.9), encoded by 272563.8.peg.3115.
- H2O + NAD + L-Leucine => NH3 + H+ + 4MOP + NADH in the cytosol. Leucine aminotransferase (EC 1.4.1.9), encoded by test.
- 2 Oxidizedferredoxin + 4MOP + CoA => 2 Reducedferredoxin + H+ + CO2 + Isovaleryl-CoA in the cytosol. 4-methyl-2-oxopentanoate oxidoreductase (EC 1.2.7.7), encoded by CD630_14930.
- 2-Oxoglutarate + L-Valine <=> L-Glutamate + 3-Methyl-2-oxobutanoate in the cytosol. L-valine aminotransferase, encoded by CD630_14930.
- L-Isoleucine + 2-Oxoglutarate <=> 3MOP + L-Glutamate in the cytosol. L-isoleucine aminotransferase (EC 2.6.1.42), encoded by CD630_14930.
- Succinyl-CoA <=> D-methylmalonyl-CoA in the cytosol. Methylmalonyl-CoA isomerase (EC 5.4.99.2), encoded by CD630_10540.